Lysine biosynthesis in Sulfurospirillum barnesii (strain ATCC 700032 / DSM 10660 / SES-3)
Subsystem of Path2Models BMID000000142378, a genome-scale metabolic model of Sulfurospirillum barnesii (strain ATCC 700032 / DSM 10660 / SES-3). It holds 15 reactions and 13 genes.
The model assigns no subsystems; reactions are grouped by the KEGG pathway of their KEGG reaction, so a group may be only a fragment of its pathway. Arrows are two-way because the pipeline did not curate directions.

1. ATP:L-aspartate 4-phosphotransferase (MNXR861_i), EC 2.7.2.4
   ATP + L-aspartate(1-) ⇌ 4-phosphonato-L-aspartic acid(2-) + ADP  (intracellular)
   Genes: Sulba_1439

2. L-Aspartate-4-semialdehyde:NADP+ oxidoreductase (phosphorylating) (MNXR832_i), EC 1.2.1.11
   H(+) + 4-phosphonato-L-aspartic acid(2-) + NADPH ⇌ L-aspartate 4-semialdehyde + NADP(+) + phosphate  (intracellular)
   Genes: Sulba_0338

3. L-Homoserine:NAD+ oxidoreductase (MNXR3044_i), EC 1.1.1.3
   H(+) + NADH(2-) + L-aspartate 4-semialdehyde ⇌ L-homoserine zwitterion + NAD(+)  (intracellular)
   Genes: Sulba_0187

4. L-homoserine:NADP+ oxidoreductase (MNXR3045_i), EC 1.1.1.3
   H(+) + L-aspartate 4-semialdehyde + NADPH ⇌ L-homoserine zwitterion + NADP(+)  (intracellular)
   Genes: Sulba_0187

5. 2,3,4,5-Tetrahydrodipicolinate:NADP+ oxidoreductase (MNXR1556_i), EC 1.3.1.26
   H(+) + NADPH + (S)-2,3-dihydrodipicolinate ⇌ (S)-2,3,4,5-tetrahydrodipicolinate(2-) + NADP(+)  (intracellular)
   Genes: Sulba_0191

6. 2,3,4,5-Tetrahydrodipicolinate:NAD+ oxidoreductase (MNXR15595_i), EC 1.3.1.26
   H(+) + NADH(2-) + (S)-2,3-dihydrodipicolinate ⇌ (S)-2,3,4,5-tetrahydrodipicolinate(2-) + NAD(+)  (intracellular)
   Genes: Sulba_0191

7. Succinyl-CoA:2,3,4,5-tetrahydropyridine-2,6-dicarboxylate N-succinyltransferase (MNXR5036_i), EC 2.3.1.117
   H2O + (S)-2,3,4,5-tetrahydrodipicolinate(2-) + succinyl-CoA(5-) ⇌ CoA + L-2-succinylamino-6-oxoheptanedioate(3-)  (intracellular)
   Genes: Sulba_1783

8. L-aspartate-4-semialdehyde hydro-lyase [adding pyruvate and cyclizing; (2S,4S)-4-hydroxy-2,3,4,5-tetrahydrodipicolinate-forming] (MNXR61396_i), EC 4.3.3.-, 4.3.3.7
   pyruvate + L-aspartate 4-semialdehyde ⇌ H(+) + H2O + (4S)-4-hydroxy-2,3,4,5-tetrahydro-(2S)-dipicolinate  (intracellular)
   Genes: Sulba_1206

9. UDP-N-acetylmuramoyl-L-alanyl-D-glutamyl-meso-2,6-diaminoheptanedioate:D-alanyl-D-alanine ligase(ADP-forming) (MNXR5251_i), EC 6.3.2.10, 6.3.2.15
   H(+) + UDP-N-acetylmuramoyl-L-alanyl-D-glutamyl-6-carboxy-L-lysyl-D-alanyl-D-alanine + ADP + phosphate ⇌ UDP-N-acetylmuramoyl-L-alanyl-D-gamma-glutamyl-meso-2,6-diaminoheptanedioate(4-) + ATP + D-alanyl-D-alanine  (intracellular)
   Genes: Sulba_1218

10. UDP-N-acetylmuramoyl-L-alanyl-D-glutamate:(L)-meso-2,6-diaminoheptanedioate gamma-ligase (ADP-forming) (MNXR5186_i), EC 6.3.2.13
   H(+) + UDP-N-acetylmuramoyl-L-alanyl-D-gamma-glutamyl-meso-2,6-diaminoheptanedioate(4-) + ADP + phosphate ⇌ ATP + meso-2,6-diaminopimelic acid dizwitterion + UDP-N-acetylmuramoyl-L-alanyl-D-glutamate(4-)  (intracellular)
   Genes: Sulba_2053

11. LL-2,6-Diaminoheptanedioate 2-epimerase (MNXR1432_i), EC 5.1.1.7
   (2S,6S)-2,6-diaminopimelic acid dizwitterion ⇌ meso-2,6-diaminopimelic acid dizwitterion  (intracellular)
   Genes: Sulba_0090

12. meso-2,6-diaminoheptanedioate carboxy-lyase (L-lysine-forming) (MNXR1430_i), EC 4.1.1.20
   H(+) + meso-2,6-diaminopimelic acid dizwitterion ⇌ CO(2) + L-lysinium(1+)  (intracellular)
   Genes: Sulba_0232

13. N-Succinyl-LL-2,6-diaminoheptanedioate amidohydrolase (MNXR4792_i), EC 3.5.1.18
   succinate(2-) + (2S,6S)-2,6-diaminopimelic acid dizwitterion ⇌ N-(3-carboxylatopropionyl)-LL-2,6-diaminopimelate(2-) + H2O  (intracellular)
   Genes: Sulba_0550

14. L-2-aminoadipate:2-oxoglutarate aminotransferase (MNXR30562_i), EC 2.6.1.39
   2-oxoglutarate + L-2-aminoadipate ⇌ 2-oxoadipate(2-) + L-glutamate  (intracellular)
   Genes: Sulba_1709

15. acetyl-CoA:2-oxoglutarate C-acetyltransferase (thioester-hydrolysing, carboxymethyl forming) (MNXR2925_i), EC 2.3.3.14, 4.1.3.21
   H2O + 2-oxoglutarate + acetyl-CoA(4-) ⇌ H(+) + (2R)-homocitrate + CoA  (intracellular)
   Genes: Sulba_0991